Path2Models BMID000000141906: One carbon pool by folate
Organism: Aggregatibacter actinomycetemcomitans serotype C (strain D11S-1)
24 reactions and 17 genes.
The model assigns no subsystems; reactions are grouped by the KEGG pathway of their KEGG reaction, so a group may be only a fragment of its pathway. Arrows are two-way because the pipeline did not curate directions.

1. 5,10-Methylenetetrahydrofolate:dUMP C-methyltransferase (MNXR5095_i), EC 2.1.1.45
   (6R)-5,10-methylenetetrahydrofolate + dUMP <-> dTMP + dihydrofolate(2-)  (intracellular)
   Genes: D11S_2103 or MetaCyc_GJBF_2100_MONOMER

2. 5,6,7,8-tetrahydrofolate:NAD+ oxidoreductase (MNXR14705_i), EC 1.5.1.3
   H(+) + NADH(2-) + dihydrofolate(2-) <-> (6S)-5,6,7,8-tetrahydrofolate + NAD(+)  (intracellular)
   Genes: D11S_0018

3. dihydrofolate:NAD+ oxidoreductase (MNXR14999_i), EC 1.5.1.3
   H(+) + NADH(2-) + folate <-> dihydrofolate(2-) + NAD(+)  (intracellular)
   Genes: D11S_0018

4. 5,6,7,8-tetrahydrofolate:NADP+ oxidoreductase (MNXR1561_i), EC 1.5.1.3
   H(+) + dihydrofolate(2-) + NADPH <-> NADP(+) + (6S)-5,6,7,8-tetrahydrofolate  (intracellular)
   Genes: D11S_0018 or MetaCyc_GJBF_19_MONOMER

5. dihydrofolate:NADP+ oxidoreductase (MNXR2269_i), EC 1.5.1.3
   H(+) + NADPH + folate <-> dihydrofolate(2-) + NADP(+)  (intracellular)
   Genes: D11S_0018

6. 5-methyltetrahydrofolate:NADP+ oxidoreductase (MNXR3645_i), EC 1.5.1.20, 1.7.99.5
   H(+) + (6R)-5,10-methylenetetrahydrofolate + NADPH <-> 5-methyltetrahydrofolate(2-) + NADP(+)  (intracellular)
   Genes: D11S_1097

7. 5-methyltetrahydrofolate:NAD+ oxidoreductase (MNXR3644_i), EC 1.5.1.20
   H(+) + NADH(2-) + (6R)-5,10-methylenetetrahydrofolate <-> 5-methyltetrahydrofolate(2-) + NAD(+)  (intracellular)
   Genes: D11S_1097 or MetaCyc_GJBF_1096_MONOMER

8. 5-Methyltetrahydrofolate:L-homocysteine S-methyltransferase (MNXR3495_i), EC 2.1.1.13, 2.1.1.14
   L-methionine zwitterion + (6S)-5,6,7,8-tetrahydrofolate <-> homocysteine zwitterion + 5-methyltetrahydrofolate(2-)  (intracellular)
   Genes: D11S_1636

9. 5-methyltetrahydrofolate:ferredoxin oxidoreductase (MNXR8683_i), EC 1.5.7.1
   2 H(+) + 2 reduced ferredoxin + (6R)-5,10-methylenetetrahydrofolate <-> 2 oxidized ferredoxin + 5-methyltetrahydrofolate(2-)  (intracellular)
   Genes: D11S_1097 or MetaCyc_GJBF_1096_MONOMER

10. Trimethylsulfonium:tetrahydrofolate N-methyltransferase (MNXR15078_i), EC 2.1.1.19
   H(+) + 5-methyltetrahydrofolate(2-) + dimethyl sulfide <-> trimethylsulfonium + (6S)-5,6,7,8-tetrahydrofolate  (intracellular)

11. 5,10-Methylenetetrahydrofolate:glycine hydroxymethyltransferase (MNXR2619_i), EC 2.1.2.1
   (6R)-5,10-methylenetetrahydrofolate + H2O + glycine <-> L-serine + (6S)-5,6,7,8-tetrahydrofolate  (intracellular)
   Genes: D11S_1821 or MetaCyc_GJBF_1818_MONOMER

12. 10-Formyltetrahydrofolate amidohydrolase (MNXR2317_i), EC 3.5.1.10
   H2O + 10-formyltetrahydrofolate(2-) <-> H(+) + formate + (6S)-5,6,7,8-tetrahydrofolate  (intracellular)
   Genes: D11S_1446 or MetaCyc_GJBF_1445_MONOMER

13. Formate:tetrahydrofolate ligase (ADP-forming) (MNXR2319_i), EC 3.5.4.9, 6.3.4.3
   ATP + formate + (6S)-5,6,7,8-tetrahydrofolate <-> 10-formyltetrahydrofolate(2-) + ADP + phosphate  (intracellular)
   Genes: MetaCyc_GJBF_601_MONOMER

14. 5,10-Methenyltetrahydrofolate 5-hydrolase (decyclizing) (MNXR3641_i), EC 3.5.4.9, 6.3.4.3
   H2O + (6R)-5,10-methenyltetrahydrofolate <-> H(+) + 10-formyltetrahydrofolate(2-)  (intracellular)
   Genes: D11S_0601 or MetaCyc_GJBF_601_MONOMER

15. 10-Formyltetrahydrofolate:L-methionyl-tRNA N-formyltransferase (MNXR55425_i), EC 2.1.2.9
   (6S)-5,6,7,8-tetrahydrofolate + N-formylmethionyl-tRNA(fMet) <-> 10-formyltetrahydrofolate(2-) + Met-tRNA(Met)  (intracellular)
   Genes: D11S_0103

16. 10-Formyltetrahydrofolate:5'-phosphoribosylglycinamide formyltransferase (MNXR2551_i), EC 2.1.2.2
   H(+) + N(2)-formyl-N(1)-(5-phospho-D-ribosyl)glycinamide(2-) + (6S)-5,6,7,8-tetrahydrofolate <-> 10-formyltetrahydrofolate(2-) + N(1)-(5-phospho-D-ribosyl)glycinamide(1-)  (intracellular)
   Genes: MetaCyc_GJBF_546_MONOMER

17. 10-Formyltetrahydrofolate:5'-phosphoribosyl-5-amino-4-imidazolecarboxamide formyltransferase (MNXR588_i), EC 2.1.2.3
   10-formyltetrahydrofolate(2-) + 5-amino-1-(5-phospho-D-ribosyl)imidazole-4-carboxamide(2-) <-> 5-formamido-1-(5-phospho-D-ribosyl)imidazole-4-carboxamide(2-) + (6S)-5,6,7,8-tetrahydrofolate  (intracellular)
   Genes: MetaCyc_GJBF_1890_MONOMER

18. 5,6,7,8-tetrahydrofolate:NAD+ oxidoreductase (MNXR14706_i), EC 1.5.1.3
   2 H(+) + 2 NADH(2-) + folate <-> (6S)-5,6,7,8-tetrahydrofolate + 2 NAD(+)  (intracellular)
   Genes: D11S_0018

19. 5,10-methylenetetrahydrofolate:NAD+ oxidoreductase (MNXR3643_i), EC 1.5.1.15, 1.5.1.5
   (6R)-5,10-methylenetetrahydrofolate + NAD(+) <-> NADH(2-) + (6R)-5,10-methenyltetrahydrofolate  (intracellular)
   Genes: D11S_0601 or MetaCyc_GJBF_601_MONOMER

20. 5,10-methylenetetrahydrofolate:NADP+ oxidoreductase (MNXR3642_i), EC 1.5.1.5
   (6R)-5,10-methylenetetrahydrofolate + NADP(+) <-> (6R)-5,10-methenyltetrahydrofolate + NADPH  (intracellular)
   Genes: D11S_0601 or MetaCyc_GJBF_601_MONOMER

21. 5-Formyltetrahydrofolate cyclo-ligase (ADP-forming) (MNXR55443_i), EC 6.3.3.2
   H(+) + ATP + 5-Formyltetrahydrofolate <-> H(+) + (6R)-5,10-methenyltetrahydrofolate + ADP + phosphate  (intracellular)
   Genes: D11S_0411

22. 5,6,7,8-tetrahydrofolate:NADP+ oxidoreductase (MNXR14707_i), EC 1.5.1.3
   2 H(+) + 2 NADPH + folate <-> 2 NADP(+) + (6S)-5,6,7,8-tetrahydrofolate  (intracellular)
   Genes: D11S_0018

23. 5,10-Methylenetetrahydrofolate:D-alanine 2-hydroxymethyltransferase (MNXR14750_i), EC 2.1.2.7
   D-alanine zwitterion + (6R)-5,10-methylenetetrahydrofolate + H2O <-> 2-methylserine zwitterion + (6S)-5,6,7,8-tetrahydrofolate  (intracellular)
   Genes: D11S_1821

24. S-aminomethyldihydrolipoylprotein:(6S)-tetrahydrofolate aminomethyltransferase (ammonia-forming) (MNXR55550_i), EC 2.1.2.10
   NH4(+) + dihydrolipoylprotein + (6R)-5,10-methylenetetrahydrofolate <-> (6S)-5,6,7,8-tetrahydrofolate + S(8)-aminomethyldihydrolipoylprotein  (intracellular)
   Genes: D11S_1821

Genes: D11S_2103, MetaCyc_GJBF_2100_MONOMER, D11S_1821, MetaCyc_GJBF_1818_MONOMER, D11S_1446, MetaCyc_GJBF_1445_MONOMER, D11S_0018, MetaCyc_GJBF_19_MONOMER, D11S_1097, MetaCyc_GJBF_1096_MONOMER, D11S_0601, MetaCyc_GJBF_601_MONOMER, D11S_0411, D11S_0103, D11S_1636, MetaCyc_GJBF_546_MONOMER, MetaCyc_GJBF_1890_MONOMER